Pathway: Metabolic pathways - Anabaena sp. 90 (part 4 of 6)
KEGG pathway anb01100
Organism: Anabaena sp. 90 (Prokaryotes > Bacteria > Cyanobacteriota > Anabaena)
The steps and any description are KEGG's general ones. This genome's genes are matched to them by orthology.
Only part of this genome's gene assignments is listed here.

Thiamine biosynthesis, prokaryotes, AIR (+ DXP/glycine) => TMP/TPP (module M00895, partly present)
Step 6: New starting compound: Aminoimidazole ribotide <=> 4-Amino-2-methyl-5-(phosphooxymethyl)pyrimidine. Aminoimidazole ribotide + S-Adenosyl-L-methionine <=> 4-Amino-2-methyl-5-(phosphooxymethyl)pyrimidine + 5'-Deoxyadenosine + L-Methionine + Formate + CO (R03472, EC 4.1.99.17). Catalysed by phosphomethylpyrimidine synthase: thiC (ANA_C10258).
Step 7: 4-Amino-2-methyl-5-(phosphooxymethyl)pyrimidine <=> 4-Amino-5-hydroxymethyl-2-methylpyrimidine diphosphate. ATP + 4-Amino-2-methyl-5-(phosphooxymethyl)pyrimidine <=> ADP + 4-Amino-5-hydroxymethyl-2-methylpyrimidine diphosphate (R04509, EC 2.7.4.7). Catalysed by hydroxymethylpyrimidine/phosphomethylpyrimidine kinase: ANA_C20639.
Step 8: 4-Amino-5-hydroxymethyl-2-methylpyrimidine diphosphate + 2-(2-Carboxy-4-methylthiazol-5-yl)ethyl phosphate <=> Thiamin monophosphate. 4-Amino-5-hydroxymethyl-2-methylpyrimidine diphosphate + 2-(2-Carboxy-4-methylthiazol-5-yl)ethyl phosphate <=> Thiamin monophosphate + Diphosphate + CO2 (R10712, EC 2.5.1.3). Catalysed by thiamine-phosphate pyrophosphorylase: thiE (ANA_C11319).
Step 9: Thiamin monophosphate <=> Thiamin diphosphate. ATP + Thiamin monophosphate <=> ADP + Thiamin diphosphate (R00617, EC 2.7.4.16). Catalysed by thiamine-monophosphate kinase: thiL (ANA_C12496).

Pyrimidine deoxyribonucleotide biosynthesis, UDP => dTTP (module M00938, partly present)
Step 1: UDP <=> dUDP. Reaction R02018.
Step 2: dUDP <=> dUTP. ATP + dUDP <=> ADP + dUTP (R02331, EC 2.7.4.6). Catalysed by nucleoside-diphosphate kinase: ANA_C12230.
Step 3: dUTP <=> dUMP. dUTP + H2O <=> dUMP + Diphosphate (R02100, EC 3.6.1.23). Catalysed by dUTP diphosphatase: ANA_C20604.
Step 4: dUMP <=> dTMP. dUMP + 5,10-Methylenetetrahydrofolate <=> Dihydrofolate + dTMP (R02101, EC 2.1.1.45). Catalysed by thymidylate synthase: thyA (ANA_C20602).
Step 5: dTMP <=> dTDP. ATP + dTMP <=> ADP + dTDP (R02094, EC 2.7.4.9). Catalysed by dTMP kinase: tmk (ANA_C11638).
Step 6: dTDP <=> dTTP. ATP + dTDP <=> ADP + dTTP (R02093, EC 2.7.4.6). Catalysed by nucleoside-diphosphate kinase: ANA_C12230.

Deoxyribonucleotide biosynthesis, ADP/GDP/CDP/UDP => dATP/dGTP/dCTP/dUTP (module M00053, partly present)
Step 1: ADP <=> dADP. Reaction R02017.
Step 2: dADP <=> dATP. ATP + dADP <=> ADP + dATP (R01137, EC 2.7.4.6). Catalysed by nucleoside-diphosphate kinase: ANA_C12230.
Step 3: New starting compound: GDP <=> dGDP. Reaction R02019.
Step 4: dGDP <=> dGTP. ATP + dGDP <=> ADP + dGTP (R01857, EC 2.7.4.6). Catalysed by nucleoside-diphosphate kinase: ANA_C12230.
Step 5: New starting compound: CDP <=> dCDP. Reaction R02024.
Step 6: dCDP <=> dCTP. ATP + dCDP <=> ADP + dCTP (R02326, EC 2.7.4.6). Catalysed by nucleoside-diphosphate kinase: ANA_C12230.
Step 7: New starting compound: UDP <=> dUDP. Reaction R02018.
Step 8: dUDP <=> dUTP. Reaction R02331 (ANA_C12230), as in step 2 of module M00938.

Pantothenate biosynthesis, valine/L-aspartate => pantothenate (module M00119, partly present)
Step 1: L-Valine <=> 3-Methyl-2-oxobutanoic acid. Reaction R01214.
Step 2: 3-Methyl-2-oxobutanoic acid <=> 2-Dehydropantoate. 5,10-Methylenetetrahydrofolate + 3-Methyl-2-oxobutanoic acid + H2O <=> Tetrahydrofolate + 2-Dehydropantoate (R01226, EC 2.1.2.11). Catalysed by 3-methyl-2-oxobutanoate hydroxymethyltransferase: panB (ANA_C11333).
Step 3: 2-Dehydropantoate <=> (R)-Pantoate. (R)-Pantoate + NADP+ <=> 2-Dehydropantoate + NADPH + H+ (R02472, EC 1.1.1.169). Catalysed by 2-dehydropantoate 2-reductase: ANA_C11490.
Step 4: New starting compound: L-Aspartate <=> beta-Alanine. L-Aspartate <=> beta-Alanine + CO2 (R00489, EC 4.1.1.11). Catalysed by aspartate 1-decarboxylase: panD (ANA_C13782).
Step 5: (R)-Pantoate + beta-Alanine <=> Pantothenate. ATP + (R)-Pantoate + beta-Alanine <=> AMP + Diphosphate + Pantothenate (R02473, EC 6.3.2.1). Catalysed by pantoate ligase / CMP/dCMP kinase: panC (ANA_C10605).

Fatty acid biosynthesis, initiation (module M00082, partly present)
Step 1: Acetyl-CoA <=> Malonyl-CoA. ATP + Acetyl-CoA + HCO3- <=> ADP + Orthophosphate + Malonyl-CoA (R00742, EC 6.4.1.2). Catalysed by acetyl-CoA carboxylase, biotin carboxylase subunit: accC (ANA_C13622); acetyl-CoA carboxylase carboxyl transferase subunit alpha: accA (ANA_C11208); acetyl-CoA carboxylase carboxyl transferase subunit beta: accD (ANA_C11591).
Step 2: Malonyl-CoA <=> Malonyl-[acyl-carrier protein]. Malonyl-CoA + Acyl-carrier protein <=> CoA + Malonyl-[acyl-carrier protein] (R01626, EC 2.3.1.39). Catalysed by [acyl-carrier-protein] S-malonyltransferase: fabD (ANA_C10327).
Step 3: From the substrate of step 1: Acetyl-CoA <=> Acetyl-[acyl-carrier protein]. Reaction R01624.
Step 4: Acetyl-[acyl-carrier protein] + Malonyl-[acyl-carrier protein] <=> Acetoacetyl-[acp]. Reaction R04355 (ANA_C12422, fabF), as in step 1 of module M00083.
  Alternative to steps 3-4: Acetyl-CoA + Malonyl-[acyl-carrier protein] <=> Acetoacetyl-[acp]. Acetyl-CoA + Malonyl-[acyl-carrier protein] <=> Acetoacetyl-[acp] + CoA + CO2 (R10707, EC 2.3.1.180). Catalysed by 3-oxoacyl-[acyl-carrier-protein] synthase III: fabH (ANA_C10326).

Adenine ribonucleotide degradation, AMP => Urate (module M00958, partly present)
Step 1: AMP <=> IMP. Reaction R00181.
Step 2: IMP <=> Inosine. IMP + H2O <=> Inosine + Orthophosphate (R01126, EC 3.1.3.5). Catalysed by 5'/3'-nucleotidase: surE (ANA_C10053), surE (ANA_C20435).
Step 3: From the substrate of step 1: AMP <=> Adenosine. AMP + H2O <=> Adenosine + Orthophosphate (R00183, EC 3.1.3.5). Catalysed by 5'/3'-nucleotidase: surE.
Step 4: Adenosine <=> Inosine. Adenosine + H2O <=> Inosine + Ammonia (R01560, EC 3.5.4.4). Catalysed by adenosine deaminase: ANA_C12296; purine-nucleoside/S-methyl-5'-thioadenosine phosphorylase / adenosine deaminase: ANA_C13677.
Step 5: Inosine <=> Hypoxanthine. Inosine + Orthophosphate <=> Hypoxanthine + alpha-D-Ribose 1-phosphate (R01863, EC 2.4.2.1). Catalysed by purine-nucleoside/S-methyl-5'-thioadenosine phosphorylase / adenosine deaminase: ANA_C13677.
Step 6: Hypoxanthine <=> Xanthine. Reaction R01768 or R01769.
Step 7: Xanthine <=> Urate. Reaction R02103 or R02107.

Phenylalanine biosynthesis, chorismate => phenylpyruvate => phenylalanine (module M00024, partly present)
Step 1: Chorismate <=> Prephenate (R01715, EC 5.4.99.5). Catalysed by chorismate mutase: aroH (ANA_C10922).
Step 2: Prephenate <=> Phenylpyruvate. Prephenate <=> Phenylpyruvate + H2O + CO2 (R01373, EC 4.2.1.51). Catalysed by prephenate dehydratase: pheA (ANA_C10790).
Step 3: Phenylpyruvate <=> L-Phenylalanine. L-Phenylalanine + 2-Oxoglutarate <=> Phenylpyruvate + L-Glutamate (R00694, EC 2.6.1.1, 2.6.1.9). Catalysed by aspartate aminotransferase: ANA_C11031; histidinol-phosphate aminotransferase: ANA_C11792.

Methionine degradation (module M00035, partly present)
Step 1: L-Methionine <=> S-Adenosyl-L-methionine. Orthophosphate + Diphosphate + S-Adenosyl-L-methionine <=> ATP + L-Methionine + H2O (R00177, EC 2.5.1.6). Catalysed by S-adenosylmethionine synthetase: metK (ANA_C12298).
Step 2: S-Adenosyl-L-methionine <=> S-Adenosyl-L-homocysteine. S-Adenosyl-L-methionine + DNA cytosine <=> S-Adenosyl-L-homocysteine + 5-Methylcytosine in DNA (R04858, EC 2.1.1.37). Catalysed by DNA (cytosine-5)-methyltransferase 1: ANA_C10332, dcm (ANA_C11293), dcm (ANA_C11791), ANA_C20386, ANA_C20653, ANA_C20654.
Step 3: S-Adenosyl-L-homocysteine <=> L-Homocysteine. S-Adenosyl-L-homocysteine + H2O <=> Adenosine + L-Homocysteine (R00192, EC 3.13.2.1). Catalysed by adenosylhomocysteinase: ahcY (ANA_C10014).
Step 4: L-Serine + L-Homocysteine <=> L-Cystathionine. Reaction R01290.

C1-unit interconversion, prokaryotes (module M00140, partly present)
Step 1: Tetrahydrofolate <=> 5,10-Methylenetetrahydrofolate. Reaction R00945 (ANA_C10390), as in step 6 of module M00532.
Step 2: 5,10-Methylenetetrahydrofolate <=> 5,10-Methenyltetrahydrofolate. 5,10-Methylenetetrahydrofolate + NADP+ <=> 5,10-Methenyltetrahydrofolate + NADPH (R01220, EC 1.5.1.5). Catalysed by methylenetetrahydrofolate dehydrogenase (NADP+) / methenyltetrahydrofolate cyclohydrolase: folD (ANA_C11220).
Step 3: 5,10-Methenyltetrahydrofolate <=> 10-Formyltetrahydrofolate. 5,10-Methenyltetrahydrofolate + H2O <=> 10-Formyltetrahydrofolate + H+ (R01655, EC 3.5.4.9). Catalysed by methylenetetrahydrofolate dehydrogenase (NADP+) / methenyltetrahydrofolate cyclohydrolase: folD.
Step 4: 10-Formyltetrahydrofolate <=> Tetrahydrofolate. Reaction R00943.

Assimilatory sulfate reduction, sulfate => H2S (module M00176, partly present)
Step 1: Sulfate <=> Adenylyl sulfate. ATP + Sulfate <=> Diphosphate + Adenylyl sulfate (R00529, EC 2.7.7.4). Catalysed by sulfate adenylyltransferase: ANA_C11831.
Step 2: Adenylyl sulfate <=> 3'-Phosphoadenylyl sulfate. Reaction R00509.
Step 3: 3'-Phosphoadenylyl sulfate <=> Sulfite. Thioredoxin + 3'-Phosphoadenylyl sulfate <=> Thioredoxin disulfide + Sulfite + Adenosine 3',5'-bisphosphate (R02021, EC 1.8.4.8). Catalysed by phosphoadenosine phosphosulfate reductase: ANA_C20126.
Step 4: Sulfite <=> Hydrogen sulfide. Hydrogen sulfide + 6 Oxidized ferredoxin + 3 H2O <=> Sulfite + 6 Reduced ferredoxin + 6 H+ (R00859, EC 1.8.7.1). Catalysed by sulfite reductase (ferredoxin): ANA_C13412.

Isoleucine biosynthesis, pyruvate => 2-oxobutanoate (module M00535, partly present)
Step 1: Pyruvate <=> (R)-2-Methylmalate. Reaction R07399.
Step 2: (R)-2-Methylmalate <=> 2-Methylmaleate. (R)-2-Methylmalate <=> 2-Methylmaleate + H2O (R03896, EC 4.2.1.35). Catalysed by 3-isopropylmalate/(R)-2-methylmalate dehydratase large subunit: leuC; 3-isopropylmalate/(R)-2-methylmalate dehydratase small subunit: leuD.
Step 3: 2-Methylmaleate <=> D-erythro-3-Methylmalate. 2-Methylmaleate + H2O <=> D-erythro-3-Methylmalate (R03898, EC 4.2.1.35). Catalysed by 3-isopropylmalate/(R)-2-methylmalate dehydratase large subunit: leuC; 3-isopropylmalate/(R)-2-methylmalate dehydratase small subunit: leuD.
Step 4: D-erythro-3-Methylmalate <=> 2-Oxobutanoate. 2-Oxobutanoate + CO2 + NADH + H+ <=> D-erythro-3-Methylmalate + NAD+ (R00994, EC 1.1.1.85). Catalysed by 3-isopropylmalate dehydrogenase: ANA_C11594.

Thiamine salvage pathway, HMP/HET => TMP (module M00899, partly present)
Step 1: 5-(2-Hydroxyethyl)-4-methylthiazole <=> 4-Methyl-5-(2-phosphooxyethyl)thiazole. Reaction R04448.
Step 2: New starting compound: 4-Amino-5-hydroxymethyl-2-methylpyrimidine <=> 4-Amino-2-methyl-5-(phosphooxymethyl)pyrimidine. ATP + 4-Amino-5-hydroxymethyl-2-methylpyrimidine <=> ADP + 4-Amino-2-methyl-5-(phosphooxymethyl)pyrimidine (R03471, EC 2.7.1.49). Catalysed by hydroxymethylpyrimidine/phosphomethylpyrimidine kinase: ANA_C20639.
Step 3: 4-Amino-2-methyl-5-(phosphooxymethyl)pyrimidine <=> 4-Amino-5-hydroxymethyl-2-methylpyrimidine diphosphate. Reaction R04509 (ANA_C20639), as in step 7 of module M00895.
Step 4: 4-Amino-5-hydroxymethyl-2-methylpyrimidine diphosphate + 4-Methyl-5-(2-phosphooxyethyl)thiazole <=> Thiamin monophosphate. 4-Amino-5-hydroxymethyl-2-methylpyrimidine diphosphate + 4-Methyl-5-(2-phosphooxyethyl)thiazole <=> Diphosphate + Thiamin monophosphate (R03223, EC 2.5.1.3). Catalysed by thiamine-phosphate pyrophosphorylase: thiE.

Polyamine biosynthesis, arginine => agmatine => putrescine => spermidine (module M00133, partly present)
Step 1: L-Arginine <=> Agmatine. L-Arginine <=> Agmatine + CO2 (R00566, EC 4.1.1.19). Catalysed by arginine decarboxylase: speA (ANA_C12228).
Step 2: Agmatine <=> Putrescine. Agmatine + H2O <=> Putrescine + Urea (R01157, EC 3.5.3.11). Catalysed by agmatinase: ANA_C13334.
Step 3: New starting compound: S-Adenosyl-L-methionine <=> S-Adenosylmethioninamine. Reaction R00178.
Step 4: S-Adenosylmethioninamine + Putrescine <=> Spermidine. Reaction R01920.

Triacylglycerol biosynthesis (module M00089, partly present)
Step 1: sn-Glycerol 3-phosphate <=> 1-Acyl-sn-glycerol 3-phosphate. Reaction R00851.
Step 2: 1-Acyl-sn-glycerol 3-phosphate <=> Phosphatidate. Phosphatidate + CoA <=> 1-Acyl-sn-glycerol 3-phosphate + Acyl-CoA (R02241, EC 2.3.1.51). Catalysed by 1-acyl-sn-glycerol-3-phosphate acyltransferase: ANA_C10331.
Step 3: Phosphatidate <=> 1,2-Diacyl-sn-glycerol. Reaction R02239.
Step 4: 1,2-Diacyl-sn-glycerol <=> Triacylglycerol. Triacylglycerol + CoA <=> 1,2-Diacyl-sn-glycerol + Acyl-CoA (R02251, EC 2.3.1.20). Catalysed by diacylglycerol/phytol O-acyltransferase: ANA_C11628.

UDP-L-FucNAc biosynthesis, UDP-GlcNAc => UDP-L-FucNAc (module M00923, partly present)
Step 1: UDP-N-acetyl-alpha-D-glucosamine <=> UDP-2-acetamido-2,6-dideoxy-beta-L-arabino-hexos-4-ulose. UDP-N-acetyl-alpha-D-glucosamine <=> UDP-2-acetamido-2,6-dideoxy-beta-L-arabino-hexos-4-ulose + H2O (R09697, EC 4.2.1.115). Catalysed by UDP-N-acetylglucosamine 4,6-dehydratase: capD (ANA_C12487).
Step 2: UDP-2-acetamido-2,6-dideoxy-beta-L-arabino-hexos-4-ulose <=> UDP-2-acetamido-2,6-dideoxy-beta-L-lyxo-4-hexulose. Reaction R12553.
Step 3: UDP-2-acetamido-2,6-dideoxy-beta-L-lyxo-4-hexulose <=> UDP-2-acetamido-2,6-dideoxy-beta-L-talose. Reaction R12552.
Step 4: UDP-2-acetamido-2,6-dideoxy-beta-L-talose <=> UDP-N-acetyl-beta-L-fucosamine (R10676, EC 5.1.3.28). Catalysed by UDP-N-acetyl-L-fucosamine synthase: wecB (ANA_C12486).

Guanine ribonucleotide degradation, GMP => Urate (module M00959, partly present)
Step 1: GMP <=> Guanosine. GMP + H2O <=> Guanosine + Orthophosphate (R01227, EC 3.1.3.5). Catalysed by 5'/3'-nucleotidase: surE.
Step 2: Guanosine <=> Guanine. Guanosine + Orthophosphate <=> Guanine + alpha-D-Ribose 1-phosphate (R02147, EC 2.4.2.1). Catalysed by purine-nucleoside/S-methyl-5'-thioadenosine phosphorylase / adenosine deaminase: ANA_C13677.
Step 3: Guanine <=> Xanthine. Reaction R01676.
Step 4: Xanthine <=> Urate. Reaction R02103 or R02107.

GDP-DDmanHep biosynthesis, sedoheptulose-7P => GDP-DDmanHep (module M01028, partly present)
Step 1: Sedoheptulose 7-phosphate <=> D-glycero-alpha-D-manno-Heptose 7-phosphate (R09769, EC 5.3.1.28). Catalysed by D-sedoheptulose 7-phosphate isomerase: ANA_C10158.
Step 2: D-glycero-alpha-D-manno-Heptose 7-phosphate <=> D-glycero-alpha-D-manno-Heptose 1,7-bisphosphate. Reaction R09770.
Step 3: D-glycero-alpha-D-manno-Heptose 1,7-bisphosphate <=> D-glycero-alpha-D-manno-Heptose 1-phosphate. D-glycero-alpha-D-manno-Heptose 1,7-bisphosphate + H2O <=> D-glycero-alpha-D-manno-Heptose 1-phosphate + Orthophosphate (R09771, EC 3.1.3.83). Catalysed by D-glycero-D-manno-heptose 1,7-bisphosphate phosphatase: gmhB (ANA_C10151).
Step 4: D-glycero-alpha-D-manno-Heptose 1-phosphate <=> GDP-D-glycero-alpha-D-manno-heptose. Reaction R09772.

Further reactions
  Delta7-Avenasterol <=> 5-Dehydroavenasterol. Delta7-Avenasterol + 2 Ferrocytochrome b5 + Oxygen + 2 H+ <=> 5-Dehydroavenasterol + 2 Ferricytochrome b5 + 2 H2O (R07486, EC 1.14.19.20). Catalysed by Delta7-sterol 5-desaturase: ANA_C13627.
  Episterol <=> 5-Dehydroepisterol. Episterol + 2 Ferrocytochrome b5 + Oxygen + 2 H+ <=> 5-Dehydroepisterol + 2 Ferricytochrome b5 + 2 H2O (R07491, EC 1.14.19.20). Catalysed by Delta7-sterol 5-desaturase: ANA_C13627.
  3-Oxopropanoate <=> 3-Hydroxypropanoate. 3-Hydroxypropanoate + NADP+ <=> 3-Oxopropanoate + NADPH + H+ (R09289, EC 1.1.1.-). Catalysed by 3-hydroxy acid dehydrogenase / malonic semialdehyde reductase: ANA_C12847.
  trans,trans-Farnesyl diphosphate <=> Presqualene diphosphate. 2 trans,trans-Farnesyl diphosphate <=> Diphosphate + Presqualene diphosphate (R00702, EC 2.5.1.21). Catalysed by farnesyl-diphosphate farnesyltransferase: crtB (ANA_C13133).
  Presqualene diphosphate <=> Squalene. Presqualene diphosphate + NADPH + H+ <=> Diphosphate + Squalene + NADP+ (R02872, EC 2.5.1.21). Catalysed by farnesyl-diphosphate farnesyltransferase: crtB.
  Lathosterol <=> 7-Dehydrocholesterol. Lathosterol + 2 Ferrocytochrome b5 + Oxygen + 2 H+ <=> 7-Dehydrocholesterol + 2 Ferricytochrome b5 + 2 H2O (R07215, EC 1.14.19.20). Catalysed by Delta7-sterol 5-desaturase: ANA_C13627.
  2-Hydroxymuconate <=> gamma-Oxalocrotonate (R03966, EC 5.3.2.6). Catalysed by 4-oxalocrotonate tautomerase: ANA_C11462.
  2-Hydroxy-5-methyl-cis,cis-muconate <=> 2-Oxo-5-methyl-cis-muconate (R05389, EC 5.3.2.6). Catalysed by 4-oxalocrotonate tautomerase: ANA_C11462.
  2-Oxoglutarate + Acetyl-CoA <=> (R)-2-Hydroxybutane-1,2,4-tricarboxylate. Acetyl-CoA + H2O + 2-Oxoglutarate <=> (R)-2-Hydroxybutane-1,2,4-tricarboxylate + CoA (R00271, EC 2.3.3.14). Catalysed by homocitrate synthase NifV: nifV (ANA_C10898).
  2-Oxoglutarate <=> L-Glutamate. L-Glutamate + NADP+ + H2O <=> 2-Oxoglutarate + Ammonia + NADPH + H+ (R00248, EC 1.4.1.3). Catalysed by glutamate dehydrogenase (NAD(P)+): ANA_C10452.
  5'-Methylthioadenosine <=> S-Methyl-5-thio-D-ribose 1-phosphate. 5'-Methylthioadenosine + Orthophosphate <=> Adenine + S-Methyl-5-thio-D-ribose 1-phosphate (R01402, EC 2.4.2.28). Catalysed by 5'-methylthioadenosine phosphorylase: ANA_C11825; purine-nucleoside/S-methyl-5'-thioadenosine phosphorylase / adenosine deaminase: ANA_C13677.
  S-Methyl-5-thio-D-ribose 1-phosphate <=> S-Methyl-5-thio-D-ribulose 1-phosphate (R04420, EC 5.3.1.23). Catalysed by methylthioribose-1-phosphate isomerase: mtnA (ANA_C10347).
  trans-Anhydromevalonate 5-phosphate <=> Isopentenyl phosphate. trans-Anhydromevalonate 5-phosphate <=> Isopentenyl phosphate + CO2 (R12895, EC 4.1.1.126). Catalysed by flavin prenyltransferase: ANA_C20145.
  Dolichyl phosphate D-mannose + [Protein]-L-serine <=> (Man)1 (Ser/Thr)1. Dolichyl phosphate D-mannose + [Protein]-L-serine <=> Dolichyl phosphate + G13027 (R07620, EC 2.4.1.109). Catalysed by dolichyl-phosphate-mannose-protein mannosyltransferase: ANA_C12440.
  5-Oxopentanoate <=> Glutarate. 5-Oxopentanoate + NAD+ + H2O <=> Glutarate + NADH + H+ (R02401, EC 1.2.1.20). Catalysed by succinate-semialdehyde dehydrogenase / glutarate-semialdehyde dehydrogenase: ANA_C12966.
  (S)-2-Hydroxyglutarate <=> 2-Oxoglutarate. (S)-2-Hydroxyglutarate + Quinone <=> 2-Oxoglutarate + Hydroquinone (R12217, EC 1.1.5.13). Catalysed by (S)-2-hydroxyglutarate dehydrogenase: ANA_C10024.
  UDP-N-acetyl-alpha-D-glucosamine <=> UDP-3-O-(3-hydroxytetradecanoyl)-N-acetylglucosamine. (3R)-3-Hydroxytetradecanoyl-[acyl-carrier protein] + UDP-N-acetyl-alpha-D-glucosamine <=> Acyl-carrier protein + UDP-3-O-(3-hydroxytetradecanoyl)-N-acetylglucosamine (R04567, EC 2.3.1.129). Catalysed by UDP-N-acetylglucosamine acyltransferase: lpxA (ANA_C20388).
  UDP-3-O-(3-hydroxytetradecanoyl)-N-acetylglucosamine <=> UDP-3-O-(3-hydroxytetradecanoyl)-D-glucosamine. UDP-3-O-(3-hydroxytetradecanoyl)-N-acetylglucosamine + H2O <=> UDP-3-O-(3-hydroxytetradecanoyl)-D-glucosamine + Acetate (R04587, EC 3.5.1.108). Catalysed by UDP-3-O-[3-hydroxymyristoyl] N-acetylglucosamine deacetylase: lpxC (ANA_C20390).
  UDP-3-O-(3-hydroxytetradecanoyl)-D-glucosamine <=> UDP-2,3-bis(3-hydroxytetradecanoyl)glucosamine. UDP-3-O-(3-hydroxytetradecanoyl)-D-glucosamine + (3R)-3-Hydroxytetradecanoyl-[acyl-carrier protein] <=> UDP-2,3-bis(3-hydroxytetradecanoyl)glucosamine + Acyl-carrier protein (R04550, EC 2.3.1.191). Catalysed by UDP-3-O-[3-hydroxymyristoyl] glucosamine N-acyltransferase: lpxD (ANA_C13358).
  UDP-2,3-bis(3-hydroxytetradecanoyl)glucosamine + Lipid X <=> Lipid A disaccharide. UDP-2,3-bis(3-hydroxytetradecanoyl)glucosamine + Lipid X <=> UDP + Lipid A disaccharide (R04606, EC 2.4.1.182). Catalysed by lipid-A-disaccharide synthase: lpxB (ANA_C20387).
  Chorismate <=> 4-Hydroxybenzoate. 4-Hydroxybenzoate + Pyruvate <=> Chorismate (R01302, EC 4.1.3.40). Catalysed by chorismate lyase: ANA_C13623.
  4-Hydroxybenzoate + all-trans-Polyprenyl diphosphate <=> 4-Hydroxy-3-polyprenylbenzoate. all-trans-Polyprenyl diphosphate + 4-Hydroxybenzoate <=> 4-Hydroxy-3-polyprenylbenzoate + Diphosphate (R05000, EC 2.5.1.39). Catalysed by 4-hydroxybenzoate polyprenyltransferase: ubiA (ANA_C12837).
  4-Hydroxy-3-polyprenylbenzoate <=> 2-Polyprenylphenol. 2-Polyprenylphenol + CO2 <=> 4-Hydroxy-3-polyprenylbenzoate (R04985, EC 4.1.1.98). Catalysed by 4-hydroxy-3-polyprenylbenzoate decarboxylase: ANA_C10403; flavin prenyltransferase: ANA_C20145.
  2-Polyprenyl-6-methoxyphenol <=> 2-Methoxy-6-all-trans-polyprenyl-1,4-benzoquinol. 2-Polyprenyl-6-methoxyphenol + Oxygen <=> 2-Methoxy-6-all-trans-polyprenyl-1,4-benzoquinol + H2O (R12658, EC 1.14.13.-). Catalysed by 2-octaprenyl-6-methoxyphenol hydroxylase: ANA_C11175.
  Xylitol <=> D-Xylulose. Xylitol + NAD+ <=> D-Xylulose + NADH + H+ (R01896, EC 1.1.1.14). Catalysed by L-iditol 2-dehydrogenase: ANA_C10319, ANA_C12474.
  N-Succinyl-2-L-amino-6-oxoheptanedioate <=> N-Succinyl-LL-2,6-diaminoheptanedioate. N-Succinyl-LL-2,6-diaminoheptanedioate + 2-Oxoglutarate <=> N-Succinyl-2-L-amino-6-oxoheptanedioate + L-Glutamate (R04475, EC 2.6.1.17). Catalysed by acetylornithine/N-succinyldiaminopimelate aminotransferase: argD.
  L-Homocysteine <=> L-Methionine. 5-Methyltetrahydrofolate + L-Homocysteine <=> Tetrahydrofolate + L-Methionine (R00946, EC 2.1.1.13). Catalysed by 5-methyltetrahydrofolate--homocysteine methyltransferase: metH (ANA_C20393).
  Coproporphyrin III <=> Fe-coproporphyrin III. Fe-coproporphyrin III + 2 H+ <=> Coproporphyrin III + Fe2+ (R11329, EC 4.99.1.9). Catalysed by protoporphyrin/coproporphyrin ferrochelatase: hemH.
  (Z)-But-2-ene-1,2,3-tricarboxylate <=> (2S,3R)-3-Hydroxybutane-1,2,3-tricarboxylate. (2S,3R)-3-Hydroxybutane-1,2,3-tricarboxylate <=> (Z)-But-2-ene-1,2,3-tricarboxylate + H2O (R04425, EC 4.2.1.99). Catalysed by aconitate hydratase 2 / 2-methylisocitrate dehydratase: acnB.
  Oxaloacetate <=> L-Aspartate. L-Aspartate + 2-Oxoglutarate <=> Oxaloacetate + L-Glutamate (R00355, EC 2.6.1.1). Catalysed by aspartate aminotransferase: ANA_C11031.
  Indoleglycerol phosphate <=> Indole. Indoleglycerol phosphate <=> Indole + D-Glyceraldehyde 3-phosphate (R02340, EC 4.2.1.20). Catalysed by tryptophan synthase alpha chain: trpA; tryptophan synthase beta chain: trpB.
  Nitrogen <=> Ammonia. 16 ATP + Nitrogen + 8 Reduced ferredoxin + 8 H+ + 16 H2O <=> 16 Orthophosphate + 16 ADP + 8 Oxidized ferredoxin + 2 Ammonia + Hydrogen (R05185, EC 1.18.6.1). Catalysed by nitrogenase molybdenum-iron protein alpha chain: nifD (ANA_C13511); nitrogenase iron protein NifH: nifH (ANA_C13419); nitrogenase molybdenum-iron protein beta chain: nifK (ANA_C13533).
  Acetate <=> Acetyl phosphate. ATP + Acetate <=> ADP + Acetyl phosphate (R00315, EC 2.7.2.1). Catalysed by acetate kinase: ANA_C11613.
  Acetate <=> Acetyl-CoA. ATP + Acetate + CoA <=> AMP + Diphosphate + Acetyl-CoA (R00235, EC 6.2.1.1). Catalysed by acetyl-CoA synthetase: ANA_C20698.
  5,10-Methylenetetrahydrofolate <=> 5-Methyltetrahydrofolate. 5-Methyltetrahydrofolate + NAD+ <=> 5,10-Methylenetetrahydrofolate + NADH + H+ (R07168, EC 1.5.1.54). Catalysed by methylenetetrahydrofolate reductase (NADH): metF (ANA_C11738).
  3-Amino-2-oxopropyl phosphate <=> Pyridoxine phosphate. 3-Amino-2-oxopropyl phosphate + 1-Deoxy-D-xylulose 5-phosphate <=> Pyridoxine phosphate + Orthophosphate + 2 H2O (R05838, EC 2.6.99.2). Catalysed by pyridoxine 5-phosphate synthase: pdxJ (ANA_C11228).
  Pyridoxine phosphate <=> Pyridoxal phosphate. Pyridoxine phosphate + Oxygen <=> Hydrogen peroxide + Pyridoxal phosphate (R00278, EC 1.4.3.5). Catalysed by pyridoxamine 5'-phosphate oxidase: pdxH (ANA_C12223), ANA_C12696.
  L-4-Hydroxyphenylglycine + L-Arginine + L-Serine <=> Nocardicin G. 5 ATP + 3 L-4-Hydroxyphenylglycine + L-Arginine + L-Serine + H2O <=> 5 AMP + 5 Diphosphate + Nocardicin G + L-4-Hydroxyphenylglycyl-L-arginine (R10880). Catalysed by MbtH protein: ANA_C13068.
  2-Dehydro-3-deoxy-6-phospho-D-gluconate <=> D-Glyceraldehyde 3-phosphate + Pyruvate (R05605, EC 4.1.2.14). Catalysed by 2-dehydro-3-deoxyphosphogluconate aldolase / (4S)-4-hydroxy-2-oxoglutarate aldolase: eda (ANA_C10097).
  Thiamin monophosphate <=> Thiamine. Thiamin monophosphate + H2O <=> Thiamine + Orthophosphate (R02135, EC 3.1.3.1, 3.1.3.100). Catalysed by alkaline phosphatase: phoA; ribosome biogenesis GTPase / thiamine phosphate phosphatase: ANA_C13195.
  2-trans,6-trans-Farnesal <=> Farnesoic acid. 2-trans,6-trans-Farnesal + NAD+ + H2O <=> Farnesoic acid + NADH + H+ (R08146, EC 1.2.1.3). Catalysed by aldehyde dehydrogenase (NAD+): ANA_C10080.
  5-Amino-6-(1-D-ribitylamino)uracil <=> 5-Amino-5-(4-hydroxybenzyl)-6-(D-ribitylimino)-5,6-dihydrouracil. 5-Amino-6-(1-D-ribitylamino)uracil + L-Tyrosine + S-Adenosyl-L-methionine <=> 5-Amino-5-(4-hydroxybenzyl)-6-(D-ribitylimino)-5,6-dihydrouracil + Iminoglycine + L-Methionine + 5'-Deoxyadenosine (R12161, EC 2.5.1.147). Catalysed by 5-amino-6-(D-ribitylamino)uracil---L-tyrosine 4-hydroxyphenyl transferase: cofH (ANA_C11401).
  5-Amino-5-(4-hydroxybenzyl)-6-(D-ribitylimino)-5,6-dihydrouracil <=> 7,8-Didemethyl-8-hydroxy-5-deazariboflavin. 5-Amino-5-(4-hydroxybenzyl)-6-(D-ribitylimino)-5,6-dihydrouracil + S-Adenosyl-L-methionine <=> 7,8-Didemethyl-8-hydroxy-5-deazariboflavin + Ammonia + L-Methionine + 5'-Deoxyadenosine (R12162, EC 4.3.1.32). Catalysed by 7,8-didemethyl-8-hydroxy-5-deazariboflavin synthase: thiH (ANA_C12049).
  7,8-Diaminononanoate <=> Dethiobiotin. ATP + 7,8-Diaminononanoate + CO2 <=> ADP + Orthophosphate + Dethiobiotin (R03182, EC 6.3.3.3). Catalysed by dethiobiotin synthetase: bioD.
  L-Threonine <=> 2-Oxobutanoate. L-Threonine <=> 2-Oxobutanoate + Ammonia (R00996, EC 4.3.1.19). Catalysed by threonine dehydratase: ilvA (ANA_C10904).
  7,8-Dihydroneopterin 3'-triphosphate <=> 6-Pyruvoyltetrahydropterin. 7,8-Dihydroneopterin 3'-triphosphate <=> 6-Pyruvoyltetrahydropterin + Triphosphate (R04286, EC 4.2.3.12). Catalysed by 6-pyruvoyltetrahydropterin/6-carboxytetrahydropterin synthase: queD, ANA_C20722.
  (2R)-O-Phospho-3-sulfolactate <=> (2R)-3-Sulfolactate. (2R)-O-Phospho-3-sulfolactate + H2O <=> (2R)-3-Sulfolactate + Orthophosphate (R05789, EC 3.1.3.71). Catalysed by 2-phosphosulfolactate phosphatase: ANA_C12992.
  Sedoheptulose 7-phosphate <=> D-glycero-beta-D-manno-Heptose 7-phosphate (R05645, EC 5.3.1.28). Catalysed by D-sedoheptulose 7-phosphate isomerase: ANA_C10158.
  D-glycero-beta-D-manno-Heptose 1,7-bisphosphate <=> D-glycero-beta-D-manno-Heptose 1-phosphate. D-glycero-beta-D-manno-Heptose 1,7-bisphosphate + H2O <=> D-glycero-beta-D-manno-Heptose 1-phosphate + Orthophosphate (R05647, EC 3.1.3.82). Catalysed by D-glycero-D-manno-heptose 1,7-bisphosphate phosphatase: gmhB.
  L-Tyrosine <=> 3-(4-Hydroxyphenyl)pyruvate. L-Tyrosine + 2-Oxoglutarate <=> 3-(4-Hydroxyphenyl)pyruvate + L-Glutamate (R00734, EC 2.6.1.1, 2.6.1.9). Catalysed by aspartate aminotransferase: ANA_C11031; histidinol-phosphate aminotransferase: ANA_C11792.
  3-(4-Hydroxyphenyl)pyruvate <=> Homogentisate. 3-(4-Hydroxyphenyl)pyruvate + Oxygen <=> Homogentisate + CO2 (R02521, EC 1.13.11.27). Catalysed by 4-hydroxyphenylpyruvate dioxygenase: ANA_C12933.
  L-Serine <=> Pyruvate. L-Serine <=> Pyruvate + Ammonia (R00220, EC 4.3.1.19). Catalysed by threonine dehydratase: ilvA.
  3-Aminopropanal <=> beta-Alanine. 3-Aminopropanal + NAD+ + H2O <=> beta-Alanine + NADH + H+ (R00904, EC 1.2.1.3). Catalysed by aldehyde dehydrogenase (NAD+): ANA_C10080.
  D-Glucose 1-phosphate <=> CDP-glucose. CTP + D-Glucose 1-phosphate <=> Diphosphate + CDP-glucose (R00956, EC 2.7.7.33). Catalysed by glucose-1-phosphate cytidylyltransferase: ANA_C10023.
  CDP-3,6-dideoxy-D-glucose <=> CDP-3,6-dideoxy-D-mannose (R04266, EC 5.1.3.10). Catalysed by CDP-paratose 2-epimerase: ANA_C13063.
  L-Histidine <=> Hercynine. L-Histidine + 3 S-Adenosyl-L-methionine + H+ <=> Hercynine + 3 S-Adenosyl-L-homocysteine (R01169, EC 2.1.1.44). Catalysed by L-histidine Nalpha-methyltransferase: ANA_C11716.
  Decaprenol phosphate + UDP-N-acetyl-D-glucosamine <=> GlcNAc-pyrophosphoryldecaprenol. UDP-N-acetyl-D-glucosamine + Decaprenol phosphate <=> UMP + GlcNAc-pyrophosphoryldecaprenol (R12075, EC 2.7.8.35). Catalysed by UDP-GlcNAc:undecaprenyl-phosphate/decaprenyl-phosphate GlcNAc-1-phosphate transferase: ANA_C11744.
  1D-myo-Inositol 3-phosphate <=> myo-Inositol. 1D-myo-Inositol 3-phosphate + H2O <=> myo-Inositol + Orthophosphate (R01187, EC 3.1.3.25). Catalysed by myo-inositol-1(or 4)-monophosphatase: ANA_C11311, ANA_C20320.
  N4-Acetylaminobutanal <=> 4-Acetamidobutanoate. N4-Acetylaminobutanal + NAD+ + H2O <=> 4-Acetamidobutanoate + NADH + H+ (R05050, EC 1.2.1.3). Catalysed by aldehyde dehydrogenase (NAD+): ANA_C10080.
  UDP-alpha-D-galactose <=> UDP-glucose. UDP-glucose <=> UDP-alpha-D-galactose (R00291, EC 5.1.3.2). Catalysed by UDP-glucose 4-epimerase: ANA_C10149, galE (ANA_C10372), galE (ANA_C20058).
  2,5-Dioxopentanoate <=> 2-Oxoglutarate. 2,5-Dioxopentanoate + NADP+ + H2O <=> 2-Oxoglutarate + NADPH + H+ (R00264, EC 1.2.1.3). Catalysed by aldehyde dehydrogenase (NAD+): ANA_C10080.
  (S)-1-Pyrroline-5-carboxylate <=> L-Proline. L-Proline + NAD+ <=> (S)-1-Pyrroline-5-carboxylate + NADH + H+ (R01248, EC 1.5.1.2). Catalysed by pyrroline-5-carboxylate reductase: proC.
  1,6-Anhydro-N-acetyl-beta-muramate <=> N-Acetylmuramic acid 6-phosphate. ATP + 1,6-Anhydro-N-acetyl-beta-muramate + H2O <=> ADP + N-Acetylmuramic acid 6-phosphate (R12755, EC 2.7.1.170). Catalysed by anhydro-N-acetylmuramic acid kinase: anmK (ANA_C11288).
  3-Phospho-D-glycerate <=> 3-Phosphonooxypyruvate. 3-Phospho-D-glycerate + NAD+ <=> 3-Phosphonooxypyruvate + NADH + H+ (R01513, EC 1.1.1.95). Catalysed by D-3-phosphoglycerate dehydrogenase / 2-oxoglutarate reductase: ANA_C13336.
  Succinate semialdehyde <=> Succinate. Succinate semialdehyde + NAD+ + H2O <=> Succinate + NADH + H+ (R00713, EC 1.2.1.16). Catalysed by succinate-semialdehyde dehydrogenase / glutarate-semialdehyde dehydrogenase: ANA_C12966.
  Succinate semialdehyde <=> Succinate. Succinate semialdehyde + NADP+ + H2O <=> Succinate + NADPH + H+ (R00714, EC 1.2.1.16, 1.2.1.79). Catalysed by succinate-semialdehyde dehydrogenase / glutarate-semialdehyde dehydrogenase: ANA_C12966.
  L-Arogenate <=> L-Tyrosine. L-Arogenate + NADP+ <=> L-Tyrosine + CO2 + NADPH + H+ (R00733, EC 1.3.1.78). Catalysed by arogenate dehydrogenase (NADP+): ANA_C20257.
  Phosphatidate <=> CDP-diacylglycerol. CTP + Phosphatidate <=> Diphosphate + CDP-diacylglycerol (R01799, EC 2.7.7.41). Catalysed by phosphatidate cytidylyltransferase: cdsA (ANA_C13715).
  Kanosamine 6-phosphate <=> Kanosamine. Kanosamine 6-phosphate + H2O <=> Kanosamine + Orthophosphate (R10547, EC 3.1.3.92). Catalysed by kanosamine-6-phosphate phosphatase: ANA_C10144.
  L-Arogenate <=> L-Phenylalanine. L-Arogenate <=> L-Phenylalanine + H2O + CO2 (R00691, EC 4.2.1.51). Catalysed by prephenate dehydratase: pheA.
  UDP-glucuronate <=> UDP-D-xylose. UDP-glucuronate <=> UDP-D-xylose + CO2 (R01384, EC 4.1.1.35). Catalysed by UDP-glucuronate decarboxylase: ANA_C13299.
  UDP-glucose <=> UDP-6-sulfoquinovose. UDP-glucose + Sulfite <=> UDP-6-sulfoquinovose + H2O (R05775, EC 3.13.1.1). Catalysed by UDP-sulfoquinovose synthase: ANA_C20629.
  N-Acylsphingosine <=> Glucosylceramide. UDP-glucose + N-Acylsphingosine <=> UDP + Glucosylceramide (R01497, EC 2.4.1.80). Catalysed by ceramide glucosyltransferase: hpnI (ANA_C13146).
  gamma-L-Glutamyl-L-cysteine <=> Glutathione. ATP + gamma-L-Glutamyl-L-cysteine + Glycine <=> ADP + Orthophosphate + Glutathione (R00497, EC 6.3.2.3). Catalysed by glutathione synthase: gshB (ANA_C13686).
  Starch <=> D-Glucose 1-phosphate. Starch + Orthophosphate <=> Amylose + D-Glucose 1-phosphate (R02111, EC 2.4.1.1). Catalysed by glycogen phosphorylase: ANA_C10221; 4-alpha-glucanotransferase: malQ (ANA_C13711).
  2-Methyl-6-solanyl-1,4-benzoquinol <=> Plastoquinol-9. S-Adenosyl-L-methionine + 2-Methyl-6-solanyl-1,4-benzoquinol <=> S-Adenosyl-L-homocysteine + Plastoquinol-9 (R10709, EC 2.1.1.295). Catalysed by MPBQ/MSBQ methyltransferase: adpE.
  GDP-4-dehydro-6-deoxy-D-mannose <=> GDP-L-fucose. GDP-L-fucose + NADP+ <=> GDP-4-dehydro-6-deoxy-D-mannose + NADPH + H+ (R05692, EC 1.1.1.271). Catalysed by GDP-L-fucose synthase: wcaG (ANA_C10815).
  UDP-N-acetyl-alpha-D-glucosamine <=> UDP-N-acetyl-D-mannosamine (R00420, EC 5.1.3.14). Catalysed by UDP-N-acetylglucosamine 2-epimerase (non-hydrolysing): wecB, wecB (ANA_C20261).
